1033741.6 (emmamglass/ProbioticsAndWomensHealth): Geraniol degradation
Organism: Microvirga massiliensis
7 reactions and 13 genes.
The model file names no subsystems; reactions are grouped by the subsystem or pathway that their identifiers have in BiGG, VMH, KEGG or MetaCyc, so a group may be only a fragment of its pathway.
The model names genes by KEGG entries, such as hadh:FRZ61_35680. These are probably homologs, not this organism's own genes.

reaction | equation | compartment | EC | gene rule | PMID
3-hydroxy-5-methylhex-4-enoyl-CoA hydro-lyase | (2E)-5-Methylhexa-2,4-dienoyl-CoA + H2O <-> 3-Hydroxy-5-methylhex-4-enoyl-CoA | cytosol | 4.2.1.-, 4.2.1.17 | hadh:FRZ61_35680 or pspw:BJG93_29370 or mico:GDR74_04650 or cdq:BOQ54_16800 or spho:C3E99_04000 or afg:AFULGI_00007660 or vgo:GJW-30_1_01324 or mico:GDR74_10375 | -
3-hydroxy-5-methylhex-4-enoyl-CoA:NAD+ oxidoreductase | NAD + 3-Hydroxy-5-methylhex-4-enoyl-CoA <-> 5-Methyl-3-oxo-4-hexenoyl-CoA + NADH + H+ | cytosol | 1.1.1.35 | mico:GDR74_04650 | -
3-methylcrotonyl-CoA:acetyl-CoA C-acyltransferase | CoA + 5-Methyl-3-oxo-4-hexenoyl-CoA <-> Acetyl-CoA + Dimethylacryloyl-CoA | cytosol | 2.3.1.-, 2.3.1.16 | mno:Mnod_3361 | -
7-methyl-3-oxo-6-octenoyl-CoA:acetyl-CoA C-acyltransferase | 7-Methyl-3-oxo-6-octenoyl-CoA + CoA <-> 5-Methylhex-4-enoyl-CoA + Acetyl-CoA | cytosol | 2.3.1.-, 2.3.1.16 | mno:Mnod_3361 | -
3-Hydroxy-3-(4-Methylpent-3-En-1-Yl)Glutaryl-Coa Acetate-Lyase (7-Methyl-3-Oxooct-6-Enoyl-Coa-Forming) | 3-Hydroxy-3-(4-methylpent-3-en-1-yl)glutaryl-CoA <-> 7-Methyl-3-oxo-6-octenoyl-CoA + Acetate | cytosol | 4.1.3.26, 4.1.3.4 | met:M446_1232 or met:M446_1922 or sagu:CDO87_23420 | -
rxn07876 | (R)-(+)-Citronellal + H2O + NAD <-> Citronellate + NADH + 2 H+ | cytosol | 1.2.1.- | moc:BB934_05700 | -
rxn07885 | (S)-(-)-Citronellal + H2O + NAD <-> NADH + 2 H+ + Citronellate | cytosol | 1.2.1.- | moc:BB934_05700 | -